Tryptophan metabolism in Catenulispora acidiphila DSM 44928
Subsystem of KBase model GCF_000024025.1, a genome-scale metabolic model of Catenulispora acidiphila DSM 44928. It holds 4 reactions and 7 genes.
The model file names no subsystems; reactions are grouped by the subsystem or pathway that their identifiers have in BiGG, VMH, KEGG or MetaCyc, so a group may be only a fragment of its pathway.

1. L-Tryptophan:oxygen 2-oxidoreductase(decarboxylating), EC 1.13.12.3
   O2 + L-Tryptophan => H2O + CO2 + Indole-3-acetamide  (cytosol)
   Genes: CACI_RS35375

2. Indole-3-acetamide amidohydrolase, EC 3.5.1.4
   H2O + Indole-3-acetamide => NH3 + Indoleacetate  (cytosol)
   Genes: CACI_RS09345

3. 3-Hydroxy-L-kynurenine hydrolase, EC 3.7.1.3
   H2O + 3-Hydroxy-L-kynurenine => L-Alanine + H+ + 3-Hydroxyanthranilate  (cytosol)
   Genes: CACI_RS17450 and CACI_RS06740

4. L-tryptophan:oxygen 2,3-oxidoreductase (decyclizing), EC 1.13.11.11, 1.13.11.52
   O2 + L-Tryptophan => N-Formylkynurenine  (cytosol)
   Genes: CACI_RS05355 and CACI_RS39000 and CACI_RS17435